One subsystem of Gut microbiome atlas model msp_1300c, a genome-scale metabolic model of Christensenella minuta (metagenomic species pangenome msp_1300c): 7 reactions.
The model file names no subsystems; reactions are grouped by the subsystem or pathway that their identifiers have in BiGG, VMH, KEGG or MetaCyc, so a group may be only a fragment of its pathway.

reaction | equation | compartment | EC | gene rule | PMID
ATP:D-fructose-6-phosphate 1-phosphotransferase | ATP + D-fructose-6-phosphate -> ADP + D-fructose-1,6-bisphosphate | cytosol | 2.7.1.11 | - | -
D-Fructose-1,6-bisphosphate D-glyceraldehyde-3-phosphate-lyase | D-fructose-1,6-bisphosphate <-> Glycerone-phosphate + Glyceraldehyde3-phosphate | cytosol | 4.1.2.13 | - | -
(R)-2-phospho-3-sulfolactate phosphohydrolase | H2O + (2R)-Phosphosulfolactate -> Phosphate + H+ + (2R)-3-Sulfolactate | cytosol | 3.1.3.71 | - | -
S-(hydroxymethyl)glutathione dehydrogenase | NAD + S-(Hydroxymethyl)glutathione -> NADH + H+ + S-Formylglutathione | cytosol | 1.1.1.284 | - | -
trimethylamine:electron-transferring flavoprotein | H2O + (CH3)3N + Electron-transferring flavoprotein <-> Formaldehyde + (CH3)2NH + Reduced electron-transferring flavoprotein | cytosol | 1.5.8.2 | - | -
dimethylamine:electron-transferring flavoprotein oxidoreductase | H2O + (CH3)2NH + Electron-transferring flavoprotein <-> Formaldehyde + Methanamine + Reduced electron-transferring flavoprotein | cytosol | 1.5.8.1 | - | -
Hydrogen:(acceptor) oxidoreductase | Coenzyme F420 + H2 -> Reduced coenzyme F420 | cytosol | 1.12.98.1 | - | -

Subsystem: Methane metabolism